One subsystem of AGORA2 Cutibacterium acnes HL043PA2, a genome-scale metabolic model of Cutibacterium acnes HL043PA2, version 2.01: 72 reactions and 47 genes.

1. 2,3-Cyclic UMP 3-nucleotidohydrolase, EC 3.1.4.16
   2,3-cyclic UMP(1-) + H2O → 3-UMP(2-) + H+  (cytosol)
   Genes: HMPREF9571_RS09145
   MetaNetX MNXR34

2. 2,3-Cyclic CMP 3-nucleotidohydrolase, EC 3.1.4.16
   2,3-Cyclic CMP + H2O → 3-cmp + H+  (cytosol)
   Genes: HMPREF9571_RS09145
   MetaNetX MNXR35

3. 2,3-Cyclic AMP 3-nucleotidohydrolase, EC 3.1.4.16
   2,3-Cyclic AMP + H2O → 3-AMP(2-) + H+  (cytosol)
   Genes: HMPREF9571_RS09145
   MetaNetX MNXR36

4. 2,3-Cyclic GMP 3-nucleotidohydrolase, EC 3.1.4.16
   2,3-Cyclic GMP + H2O → 3-GMP + H+  (cytosol)
   Genes: HMPREF9571_RS09145
   MetaNetX MNXR37

5. Adenylate Kinase, EC 2.7.4.3
   AMP + ATP ⇌ 2 ADP  (cytosol)
   Genes: 765073.3.557_17.peg
   Rhea 12976; KEGG R00127; MetaNetX MNXR95450

6. Adentylate Kinase (GTP), EC 2.7.4.10, 2.7.4.4
   AMP + GTP ⇌ ADP + GDP  (cytosol)
   Genes: 765073.3.557_17.peg
   MetaNetX MNXR95452

7. Adenylate Cyclase, EC 4.6.1.1
   ATP → 3,5-cyclic AMP(1-) + Diphosphate  (cytosol)
   Genes: HMPREF9571_RS10865 or HMPREF9571_RS10865
   Rhea 15392; KEGG R00089; MetaNetX MNXR95444

8. ADPribose Diphosphatase, EC 3.6.1.13
   ADPribose + H2O → AMP + 2 H+ + alpha-D-Ribose 5-phosphate  (cytosol)
   Genes: WP_002530620.1 or HMPREF9571_RS00890
   MetaNetX MNXR95480

9. Adenylosuccinate Synthase, EC 6.3.4.4
   L-aspartate + GTP + IMP → N6-(1,2-Dicarboxyethyl)-AMP + GDP + 2 H+ + phosphate  (cytosol)
   Genes: 765073.3.797.peg
   Rhea 15756; KEGG R01135; MetaNetX MNXR95495

10. 3, 5-Bisphosphate Nucleotidase, EC 3.1.3.7, 3.1.3.97
   H2O + adenosine 3,5-bismonophosphate(4-) → AMP + phosphate  (cytosol)
   Rhea 10043; KEGG R00188; MetaNetX MNXR96321

11. ATPcytidine 5-Phosphotransferase, EC 2.7.1.213, 2.7.1.48
   ATP + Cytidine → ADP + CMP + H+  (cytosol)
   Genes: WP_002515978.1
   Rhea 24677; KEGG R00513; MetaNetX MNXR97041

12. cytidine kinase (GTP), EC 2.7.1.213, 2.7.1.48
   Cytidine + GTP → CMP + GDP + H+  (cytosol)
   Genes: WP_002515978.1
   Rhea 28165; KEGG R00517; MetaNetX MNXR97042

13. Cytidylate Kinase (CMP), EC 2.7.4.14, 2.7.4.25
   ATP + CMP ⇌ ADP + CDP  (cytosol)
   Genes: HMPREF9571_RS05305 or WP_002516760.1
   Rhea 11603; KEGG R00512; MetaNetX MNXR97047

14. adenylate kinase (CTP)
   AMP + CTP ⇌ ADP + CDP  (cytosol)
   Genes: 765073.3.557_17.peg

15. Nucleoside-Diphosphate Kinase (ATP:CDP), EC 2.7.4.6
   ATP + CDP ⇌ ADP + CTP  (cytosol)
   Genes: HMPREF9571_RS03475 or WP_002515614.1
   Rhea 25240; KEGG R00570; MetaNetX MNXR101936

16. ribonucleoside-triphosphate reductase (CTP), EC 1.17.4.2
   CTP + Reduced thioredoxin → dCTP + H2O + Oxidized thioredoxin  (cytosol)
   Genes: HMPREF9571_RS07295
   KEGG R02022; MetaNetX MNXR104076

17. adenylate kinase (dCTP)
   AMP + dCTP ⇌ ADP + dCDP  (cytosol)
   Genes: 765073.3.557_17.peg

18. Cytidylate Kinase (dCMP), EC 2.7.4.13, 2.7.4.14, 2.7.4.25
   ATP + dCMP ⇌ ADP + dCDP  (cytosol)
   Genes: WP_002516760.1 or HMPREF9571_RS05305
   Rhea 25097; KEGG R01665; MetaNetX MNXR97053

19. Nucleoside-Diphosphate Kinase (ATP:dCDP), EC 2.7.4.6
   ATP + dCDP ⇌ ADP + dCTP  (cytosol)
   Genes: HMPREF9571_RS03475 or WP_002515614.1
   Rhea 27681; KEGG R02326; MetaNetX MNXR101939

20. Ribonucleoside-Diphosphate Reductase (CDP), EC 1.17.4.1
   CDP + Reduced thioredoxin → dCDP + H2O + Oxidized thioredoxin  (cytosol)
   Genes: HMPREF9571_RS07375 or HMPREF9571_RS07380
   KEGG R02024; MetaNetX MNXR104064

21. Deoxyguanylate Kinase (dGMP:ATP), EC 2.7.4.12, 2.7.4.13, 2.7.4.8
   ATP + dGMP ⇌ ADP + dGDP  (cytosol)
   Genes: (WP_002516820.1 or HMPREF9571_RS05210) or (WP_002516820.1 or HMPREF9571_RS05210)
   Rhea 12700; KEGG R02090; MetaNetX MNXR97320

22. adenylate kinase (dGTP)
   AMP + dGTP ⇌ ADP + dGDP  (cytosol)
   Genes: 765073.3.557_17.peg

23. Nucleoside-Diphosphate Kinase (ATP:dGDP), EC 2.7.4.6
   ATP + dGDP ⇌ ADP + dGTP  (cytosol)
   Genes: HMPREF9571_RS03475 or WP_002515614.1
   Rhea 27693; KEGG R01857; MetaNetX MNXR96118

24. Nucleoside triphosphate tripolyhydrolase, EC 3.1.5.1
   dGTP + H2O → Deoxyguanosine + triphosphate(5-)  (cytosol)
   Genes: WP_002520457.1
   MetaNetX MNXR69563

25. adenylate kinase (Inorganic triphosphate), EC 2.7.4.3
   AMP + triphosphate(5-) ⇌ ADP + Diphosphate  (cytosol)
   Genes: WP_002515951.1 or HMPREF9571_RS08980
   MetaNetX MNXR480

26. Deoxyuridine Kinase (ATP:Deoxyuridine), EC 2.7.1.145, 2.7.1.21
   ATP + Deoxyuridine → ADP + dUMP + H+  (cytosol)
   Genes: WP_002518996.1 or HMPREF9571_RS04510
   Rhea 28209; KEGG R02099; MetaNetX MNXR97817

27. Thymidylate Synthase, EC 2.1.1.45
   dUMP + 5,10-Methylenetetrahydrofolate → 7,8-Dihydrofolate + dTMP  (cytosol)
   Genes: 765073.3.716_20.peg
   KEGG R02101; MetaNetX MNXR104889

28. DTMP Kinase, EC 2.7.4.12, 2.7.4.13, 2.7.4.9
   ATP + dTMP → ADP + dTDP  (cytosol)
   Genes: HMPREF9571_RS10605 or WP_002517149.1
   Rhea 13520; KEGG R02094; MetaNetX MNXR97804

29. adenylate kinase (dTTP)
   AMP + dTTP ⇌ ADP + dTDP  (cytosol)
   Genes: 765073.3.557_17.peg

30. Nucleoside-Diphosphate Kinase (ATP:dTDP), EC 2.7.4.6
   ATP + dTDP ⇌ ADP + dTTP  (cytosol)
   Genes: HMPREF9571_RS03475 or WP_002515614.1
   Rhea 27685; KEGG R02093; MetaNetX MNXR101937

31. ATP:dUMP Phosphotransferase, EC 3.2.1.18
   ATP + dUMP ⇌ ADP + dUDP  (cytosol)
   Genes: (WP_002516820.1 or HMPREF9571_RS05210) or WP_002517149.1
   MetaNetX MNXR70065

32. adenylate kinase (dUTP)
   AMP + dUTP ⇌ ADP + dUDP  (cytosol)
   Genes: 765073.3.557_17.peg

33. Nucleoside-Diphosphate Kinase (ATP:dUDP), EC 2.7.4.6
   ATP + dUDP ⇌ ADP + dUTP  (cytosol)
   Genes: HMPREF9571_RS03475 or WP_002515614.1
   Rhea 28585; KEGG R02331; MetaNetX MNXR101938

34. Deoxyuridine Phosphorylase, EC 2.4.2.1, 2.4.2.2, 2.4.2.3, 2.4.2.4
   Deoxyuridine + phosphate ⇌ 2-Deoxy-D-ribose 1-phosphate + uracil  (cytosol)
   Genes: HMPREF9571_RS08515 or WP_002519602.1
   Rhea 22827; KEGG R02484; MetaNetX MNXR97818

35. IMP Dehydrogenase, EC 1.1.1.205
   H2O + IMP + NAD+ → H+ + NADH + Xanthosine 5-phosphate  (cytosol)
   Genes: 765073.3.957_19.peg
   Rhea 11711; KEGG R01130; MetaNetX MNXR100830

36. GMP Synthase, EC 6.3.5.2
   ATP + L-glutamine + H2O + Xanthosine 5-phosphate → AMP + L-glutamate + GMP + 2 H+ + Diphosphate  (cytosol)
   Genes: 765073.3.1858_17.peg or 765073.3.952_17.peg or 765073.3.953_18.peg
   Rhea 11683; KEGG R01231; MetaNetX MNXR100384

37. Guanylate Kinase (GMP:ATP), EC 2.7.4.8
   ATP + GMP ⇌ ADP + GDP  (cytosol)
   Genes: (WP_002516820.1 or HMPREF9571_RS05210) or (WP_002516820.1 or HMPREF9571_RS05210)
   Rhea 20783; KEGG R00332; MetaNetX MNXR100144

38. guanylate kinase (GMPdATP), EC 2.7.4.8
   dATP + GMP ⇌ dADP + GDP  (cytosol)
   Genes: WP_002516820.1 or HMPREF9571_RS05210
   MetaNetX MNXR69139

39. adenylate kinase (dATP)
   AMP + dATP ⇌ ADP + dADP  (cytosol)
   Genes: 765073.3.557_17.peg

40. Nucleoside-Diphosphate Kinase (ATP:dADP), EC 2.7.4.6
   ATP + dADP ⇌ ADP + dATP  (cytosol)
   Genes: HMPREF9571_RS03475 or WP_002515614.1
   Rhea 27677; KEGG R01137; MetaNetX MNXR101940

41. ATP:AMP Phosphotransferase Ec:2.7.4.11
   ATP + dAMP(2-) ⇌ ADP + dADP  (cytosol)
   Genes: HMPREF9571_RS08980 or WP_002515951.1
   MetaNetX MNXR68634

42. 5-Nucleotidase (GMP), EC 3.1.3.5
   GMP + H2O → Guanosine + phosphate  (cytosol)
   Genes: HMPREF9571_RS07485 or HMPREF9571_RS07490 or HMPREF9571_RS07495
   Rhea 27717; KEGG R01227; MetaNetX MNXR100381

43. Guanosine ribohydrolase, EC 3.2.2.1
   Guanosine + H2O → Guanine + D-ribose  (cytosol)
   Genes: WP_002519490.1 or HMPREF9571_RS07585
   MetaNetX MNXR69180

44. Guanosine Aminohydrolase, EC 3.5.4.15
   Guanosine + H2O + H+ ⇌ Ammonium + xanthosine  (cytosol)
   Genes: HMPREF9571_RS04895 or WP_002520514.1
   KEGG R02145; MetaNetX MNXR105466

45. Purine-Nucleoside Phosphorylase (Xanthosine), EC 2.4.2.-, 2.4.2.1
   phosphate + xanthosine ⇌ alpha-D-Ribose 1-phosphate + Xanthine  (cytosol)
   Genes: HMPREF9571_RS08515 or WP_002519602.1
   Rhea 27641; KEGG R02297; MetaNetX MNXR103349

46. Purine-Nucleoside Phosphorylase (Adenosine), EC 2.4.2.1
   Adenosine + phosphate ⇌ Adenine + alpha-D-Ribose 1-phosphate  (cytosol)
   Genes: HMPREF9571_RS08515 or WP_002519602.1
   Rhea 27645; KEGG R01561; MetaNetX MNXR103343

47. Xanthosine hydrolase, EC 3.2.2.8
   H2O + xanthosine → D-ribose + Xanthine  (cytosol)
   Genes: WP_002519490.1 or HMPREF9571_RS07585
   MetaNetX MNXR70077

48. 5-Nucleotidase (XMP), EC 3.1.3.5
   H2O + Xanthosine 5-phosphate → phosphate + xanthosine  (cytosol)
   Genes: HMPREF9571_RS07495 or HMPREF9571_RS07490 or HMPREF9571_RS07485
   Rhea 28533; KEGG R02719; MetaNetX MNXR102029

49. Inosine hydrolase, EC 3.2.2.8
   H2O + Inosine → Hypoxanthine + D-ribose  (cytosol)
   Genes: WP_002519490.1 or HMPREF9571_RS07585
   MetaNetX MNXR69281

50. Nucleoside-Diphosphate Kinase (ATP:GDP), EC 2.7.4.6
   ATP + GDP ⇌ ADP + GTP  (cytosol)
   Genes: HMPREF9571_RS03475 or WP_002515614.1
   Rhea 27689; KEGG R00330; MetaNetX MNXR96119

51. Nucleoside-Diphosphate Kinase (ATP:DIDP), EC 2.7.4.6
   ATP + dIDP ⇌ ADP + dITP(4-)  (cytosol)
   Genes: WP_002515614.1
   Rhea 30942; KEGG R03530; MetaNetX MNXR101934

52. Nucleoside-Diphosphate Kinase (ATP:UDP), EC 2.7.4.6
   ATP + UDP ⇌ ADP + UTP  (cytosol)
   Genes: 765073.3.1746_16.peg
   Rhea 25101; KEGG R00156; MetaNetX MNXR101935

53. CTP Synthase (NH3), EC 6.3.4.2
   ATP + Ammonium + UTP → ADP + CTP + 2 H+ + phosphate  (cytosol)
   Genes: HMPREF9571_RS00895 or (WP_002516335.1 or HMPREF9571_RS11380)
   Rhea 16600; KEGG R00571; MetaNetX MNXR96944

54. UTPcytidine 5-phosphotransferase, EC 2.7.1.48
   Cytidine + UTP → CMP + H+ + UDP  (cytosol)
   Genes: WP_002515978.1
   MetaNetX MNXR73672

55. ribonucleoside-triphosphate reductase (UTP), EC 1.17.4.2
   Reduced thioredoxin + UTP → dUTP + H2O + Oxidized thioredoxin  (cytosol)
   Genes: HMPREF9571_RS07295
   KEGG R02023; MetaNetX MNXR104079

56. Uridine triphosphate:AMP phosphotransferase, EC 2.7.4.10
   AMP + UTP ⇌ ADP + UDP  (cytosol)
   Genes: 765073.3.557_17.peg
   MetaNetX MNXR73615

57. ATP:nucleoside-phosphate phosphotransferase
   ATP + Nucleoside phosphate ⇌ ADP + Nucleoside diphosphate  (cytosol)
   Genes: WP_002516820.1 or HMPREF9571_RS05210

58. 5-Nucleotidase (dAMP), EC 3.1.3.5, 3.1.3.89
   dAMP(2-) + H2O → 2-deoxyadenosine + phosphate  (cytosol)
   Genes: HMPREF9571_RS07495 or HMPREF9571_RS07490 or HMPREF9571_RS07485
   Rhea 29374; KEGG R02088; MetaNetX MNXR102036

59. Deoxyadenosine Deaminase, EC 3.5.4.4
   2-deoxyadenosine + H2O + H+ → Deoxyinosine + Ammonium  (cytosol)
   Genes: WP_002519568.1 or HMPREF9571_RS00430
   Rhea 28193; KEGG R02556; MetaNetX MNXR97076

60. 5-Nucleotidase (AMP), EC 3.1.3.5
   AMP + H2O → Adenosine + phosphate  (cytosol)
   Genes: HMPREF9571_RS07485 or HMPREF9571_RS07495 or HMPREF9571_RS07490
   Rhea 29378; KEGG R00183; MetaNetX MNXR102037

61. Adenosine Kinase, EC 2.7.1.20, 2.7.1.74
   Adenosine + ATP → ADP + AMP + H+  (cytosol)
   Genes: WP_002519108.1 or HMPREF9571_RS03320
   Rhea 20827; KEGG R00185; MetaNetX MNXR95456

62. 5-Nucleotidase (dGMP), EC 3.1.3.5, 3.1.3.89
   dGMP + H2O → Deoxyguanosine + phosphate  (cytosol)
   Genes: HMPREF9571_RS07495 or HMPREF9571_RS07490 or HMPREF9571_RS07485
   Rhea 29382; KEGG R01968; MetaNetX MNXR102038

63. Ribonucleoside-Diphosphate Reductase (ADP), EC 1.17.4.1
   ADP + Reduced thioredoxin → dADP + H2O + Oxidized thioredoxin  (cytosol)
   Genes: HMPREF9571_RS07375 or HMPREF9571_RS07380
   KEGG R02017; MetaNetX MNXR104060

64. Ribonucleoside-Diphosphate Reductase (GDP), EC 1.17.4.1
   GDP + Reduced thioredoxin → dGDP + H2O + Oxidized thioredoxin  (cytosol)
   Genes: HMPREF9571_RS07375 or HMPREF9571_RS07380
   KEGG R02019; MetaNetX MNXR104062

65. Ribonucleoside-Diphosphate Reductase (UDP), EC 1.17.4.1
   Reduced thioredoxin + UDP → dUDP + H2O + Oxidized thioredoxin  (cytosol)
   Genes: HMPREF9571_RS07375 or HMPREF9571_RS07380
   KEGG R02018; MetaNetX MNXR104066

66. ribonucleoside-triphosphate reductase (ATP), EC 1.17.4.2
   ATP + Reduced thioredoxin → dATP + H2O + Oxidized thioredoxin  (cytosol)
   Genes: HMPREF9571_RS07295
   KEGG R02014; MetaNetX MNXR104070

67. ribonucleoside-triphosphate reductase (GTP), EC 1.17.4.2
   GTP + Reduced thioredoxin → dGTP + H2O + Oxidized thioredoxin  (cytosol)
   Genes: HMPREF9571_RS07295
   KEGG R02020; MetaNetX MNXR104073

68. Sulfate Adenylyltransferase, EC 2.7.7.4
   ATP + H+ + sulfate → 5-adenylyl sulfate(2-) + Diphosphate  (cytosol)
   Genes: 765073.3.481_11.peg or 765073.3.483_4.peg
   KEGG R00529; MetaNetX MNXR104240

69. Thymidine Kinase (ATP:Thymidine), EC 2.7.1.145, 2.7.1.21
   ATP + Thymidine → ADP + dTMP + H+  (cytosol)
   Genes: WP_002518996.1 or HMPREF9571_RS04510
   KEGG R01567; MetaNetX MNXR104885

70. UMP Kinase, EC 2.7.4.14, 2.7.4.22, 2.7.4.4
   ATP + UMP ⇌ ADP + UDP  (cytosol)
   Genes: (WP_002515951.1 or HMPREF9571_RS08980) or (HMPREF9571_RS05210 or WP_002516820.1)
   KEGG R00158; MetaNetX MNXR105118

71. ITPcytidine 5-phosphotransferase, EC 2.7.4.14
   Cytidine + ITP(3-) → CMP + H+ + IDP(3-)  (cytosol)
   Genes: HMPREF9571_RS05305 or WP_002516760.1
   MetaNetX MNXR73711

72. Nucleoside-Diphosphate Kinase (ATP:IDP), EC 2.7.4.6
   ATP + IDP(3-) ⇌ ADP + ITP(3-)  (cytosol)
   Genes: HMPREF9571_RS03475 or WP_002515614.1
   Rhea 30350; KEGG R00722; MetaNetX MNXR101941

Subsystem: Nucleotide interconversion